Phenylalanine metabolism in Streptococcus agalactiae CCUG 39096 A
Subsystem of AGORA2 Streptococcus agalactiae CCUG 39096 A, a genome-scale metabolic model of Streptococcus agalactiae CCUG 39096 A, version 2.01. It holds 11 reactions and 15 genes.

- D-Erythrose 4-phosphate + H2O + Phosphoenolpyruvate => 2-Dehydro-3-deoxy-D-arabino-heptonate 7-phosphate + phosphate in the cytosol. 3-deoxy-D-arabino-heptulosonate 7-phosphate synthetase (EC 4.1.2.15), encoded by unknown genes and SAG0067_RS112415. MetaNetX MNXR1486.
- 2-Dehydro-3-deoxy-D-arabino-heptonate 7-phosphate => 3-Dehydroquinate + phosphate in the cytosol. 3-dehydroquinate synthase (EC 4.2.3.4), encoded by SAG0067_RS113590 or WP_001195725.1. MetaNetX MNXR1594.
- 3-Dehydroquinate => 3-Dehydroshikimate + H2O in the cytosol. 3-dehydroquinate dehydratase, irreversible (EC 4.2.1.10), encoded by SAG0067_RS113585. MetaNetX MNXR55233.
- 3-Dehydroshikimate + H+ + NADPH <=> NADP+ + Shikimate in the cytosol. shikimate dehydrogenase (EC 1.1.1.25), encoded by SAG0067_RS112445 or WP_001086864.1. MetaNetX MNXR55917.
- ATP + Shikimate => ADP + H+ + Shikimate 5-phosphate in the cytosol. shikimate kinase (EC 2.7.1.71), encoded by 1154816.3.703_1.peg. MetaNetX MNXR4842.
- Phosphoenolpyruvate + Shikimate 5-phosphate <=> 5-O-(1-Carboxyvinyl)-3-phosphoshikimate + phosphate in the cytosol. 3-phosphoshikimate 1-carboxyvinyltransferase (EC 2.5.1.19), encoded by 1154816.3.704_6.peg. MetaNetX MNXR4464.
- 5-O-(1-Carboxyvinyl)-3-phosphoshikimate => chorismate + phosphate in the cytosol. chorismate synthase (EC 4.2.3.5), encoded by 1154816.3.1588_9.peg. MetaNetX MNXR1160.
- chorismate => Prephenate in the cytosol. chorismate mutase (EC 5.4.99.5), encoded by 1154816.3.1443_10.peg or 1154816.3.729_10.peg. MetaNetX MNXR1159.
- L-Arogenate + Oxaloacetate <=> L-aspartate + Prephenate in the cytosol. L-arogenate:2-oxoglutarate aminotransferase (EC 2.6.1.57), encoded by 1154816.3.627_18.peg or 1154816.3.744_21.peg. MetaNetX MNXR8691.
- 2-Oxoglutarate + L-phenylalanine <=> L-glutamate + keto-phenylpyruvate in the cytosol. Phenylalanine Transaminase (EC 2.6.1.1, 2.6.1.42, 2.6.1.5, 2.6.1.57, 2.6.1.58, 2.6.1.9), encoded by 1154816.3.627_18.peg or 1154816.3.744_21.peg. Rhea 25155; KEGG R00694; MetaNetX MNXR102631.
- H+ + L-phenylalanine => CO2 + 2-phenylethanamine in the cytosol. L-Phenylalanine Carboxy-Lyase (EC 4.1.1.28, 4.1.1.53), encoded by WP_000019267.1 or SAG0067_RS115630. Rhea 19720; KEGG R00699; MetaNetX MNXR102650.